One subsystem of Path2Models BMID000000142827, a genome-scale metabolic model of Helicobacter pylori (strain SouthAfrica7): 6 reactions and 6 genes.
The model assigns no subsystems; reactions are grouped by the KEGG pathway of their KEGG reaction, so a group may be only a fragment of its pathway. Arrows are two-way because the pipeline did not curate directions.

- H(+) + ADP + phosphate + UDP-N-acetylmuramoyl-L-alanyl-D-glutamate(4-) <=> UDP-N-acetylmuramoyl-L-alaninate(3-) + ATP + D-glutamate in the intracellular. UDP-N-acetylmuramoyl-L-alanine:D-glutamate ligase(ADP-forming) (EC 6.3.2.9), encoded by HPSA_02385.
- L-glutamate <=> D-glutamate in the intracellular. glutamate racemase (EC 5.1.1.3), encoded by HPSA_02535.
- H(+) + UDP-N-acetylmuramoyl-L-alaninate(3-) + ADP + phosphate <=> ATP + L-alanine zwitterion + UDP-N-acetyl-alpha-D-muramate in the intracellular. UDP-N-acetylmuramate:L-alanine ligase (ADP-forming) (EC 6.3.2.8), encoded by HPSA_02940.
- H2O + L-glutamine zwitterion <=> NH4(+) + L-glutamate in the intracellular. L-Glutamine amidohydrolase (EC 1.4.1.13, 1.4.7.1, 3.5.1.2, 3.5.1.38, 4.3.3.6, 6.3.5.4, 6.3.5.5), encoded by HPSA_02525.
- H2O + NADP(+) + L-glutamate <=> H(+) + NH4(+) + 2-oxoglutarate + NADPH in the intracellular. L-Glutamate:NADP+ oxidoreductase (deaminating) (EC 1.4.1.13, 1.4.1.2, 1.4.1.3, 1.4.1.4), encoded by HPSA_05200 or HPSA_03195.
- H2O + NAD(+) + L-glutamate <=> H(+) + NADH(2-) + NH4(+) + 2-oxoglutarate in the intracellular. L-glutamate:NAD+ oxidoreductase (deaminating) (EC 1.4.1.2, 1.4.1.3, 1.4.1.4), encoded by HPSA_05200 or HPSA_03195.

Genes: HPSA_05200, HPSA_03195, HPSA_02940, HPSA_02385, HPSA_02535, HPSA_02525

Subsystem: D-Glutamine and D-glutamate metabolism